One subsystem of C_beijerinckii_13821 (DriesClose/Validation-PaRMMoSaHN), a genome-scale metabolic model of an organism or community that the file does not name: 3 reactions and 2 genes.

1. L-2-Aminoadipate-6-semialdehyde:NAD(P)+ 6-oxidoreductase, EC 1.2.1.31
   PPi + alpha-Aminoadipoyl-C6-AMP → ATP + L-2-Aminoadipate  (cytosol)
   Genes: EGBHEG_04120 or EGBHEG_26450
   KEGG R03098; MetaNetX MNXR107947

2. L-2-Aminoadipate-6-semialdehyde:NAD+ 6-oxidoreductase, EC 1.2.1.31
   H2O + NAD + 2-Aminoadipate 6-semialdehyde ⇌ 2 H+ + NADH + L-2-Aminoadipate  (cytosol)
   Genes: EGBHEG_04120 or EGBHEG_26450
   KEGG R03102; MetaNetX MNXR95158

3. L-2-Aminoadipate-6-semialdehyde:NADP+ 6-oxidoreductase, EC 1.2.1.31
   H2O + NADP + 2-Aminoadipate 6-semialdehyde ⇌ 2 H+ + NADPH + L-2-Aminoadipate  (cytosol)
   Genes: EGBHEG_04120 or EGBHEG_26450
   KEGG R03103; MetaNetX MNXR107948

Subsystem: L-lysine degradation VI